Pentose and glucuronate interconversions in Escherichia coli KTE91
Subsystem of AGORA2 Escherichia coli KTE91, a genome-scale metabolic model of Escherichia coli KTE91, version 2.01. It holds 32 reactions and 48 genes.

reaction | equation | compartment | EC | gene rule | PMID
2DDPENGAL: 2-dehydro-3-deoxy-D-pentonate aldolase | 2-Dehydro-3-deoxy-L-pentonate <-> glycolaldehyde + Pyruvate | cytosol | - | WP_001198699.1 | -
DHDOFGA: 2-Dehydro-3-deoxy-D-fuconate glycolaldehyde | 2-Dehydro-3-deoxy-D-fuconate <-> (R)-lactaldehyde + Pyruvate | cytosol | - | WP_001198699.1 | -
LCARR: lacaldehyde reductase (R-propane-1,2-diol forming) | proton + (R)-lactaldehyde + Nicotinamide adenine dinucleotide - reduced <-> (R)-propane-1,2-diol + Nicotinamide adenine dinucleotide | cytosol | 1.1.1.77 | A1WA_RS09295 or WP_000013588.1 | -
LCARRy: Lacaldehyde reductase (R-propane-1,2-diol forming), NADPH | proton + (R)-lactaldehyde + Nicotinamide adenine dinucleotide phosphate - reduced <-> (R)-propane-1,2-diol + Nicotinamide adenine dinucleotide phosphate | cytosol | 1.1.1.21 | WP_001058807.1 | -
A5PISO: arabinose-5-phosphate isomerase | D-ribulose 5-phosphate(2-) <-> D-Arabinose 5-phosphate | cytosol | 5.3.1.13 | A1WA_RS06870 or A1WA_RS09085 | -
ARABDPT: ATP:D-arabinose 5-phosphotransferase | D-Arabinose + ATP <-> ADP + D-Arabinose 5-phosphate + proton | cytosol | - | A1WA_RS04500 | -
ABTLOR: L-Arabitol:NAD+ 1-oxidoreductase | L-arabinitol + Nicotinamide adenine dinucleotide <-> L-arabinose + proton + Nicotinamide adenine dinucleotide - reduced | cytosol | - | WP_001058807.1 | -
ABTOXy: L-arabinitol:NADP oxidoreductase | L-arabinitol + Nicotinamide adenine dinucleotide phosphate <-> L-arabinose + proton + Nicotinamide adenine dinucleotide phosphate - reduced | cytosol | 1.1.1.21 | WP_001058807.1 | -
ARAI: L-arabinose isomerase | L-arabinose <-> L-Ribulose | cytosol | 5.3.1.4 | (WP_000151734.1 or A1WA_RS00680) or (A1WA_RS13070 or A1WA_RS15545 or A1WA_RS13170 or WP_001170701.1) | -
ALTRH: altronate hydrolase | D-Altronate -> 2-Dehydro-3-deoxy-D-gluconate + Water | cytosol | 4.2.1.7 | A1WA_RS07405 or WP_001199377.1 | -
DDGLK: 2-dehydro-3-deoxygluconokinase | 2-Dehydro-3-deoxy-D-gluconate + ATP -> 2-Dehydro-3-deoxy-D-gluconate 6-phosphate + ADP + proton | cytosol | 2.7.1.178, 2.7.1.45 | A1WA_RS05405 | -
DGC3D2: 2-deoxy-D-gluconate 3-dehydrogenase | 2-Dehydro-3-deoxy-D-gluconate + Nicotinamide adenine dinucleotide <-> 2,5-Diketo-3-deoxy-D-gluconate + proton + Nicotinamide adenine dinucleotide - reduced | cytosol | - | A1WA_RS09090 or WP_000603504.1 | -
DOGDH: 2-deoxy-D-gluconate 3-dehydrogenase | 2-Deoxy-D-gluconate + Nicotinamide adenine dinucleotide <-> 3-Dehydro-2-deoxy-D-gluconate + proton + Nicotinamide adenine dinucleotide - reduced | cytosol | - | A1WA_RS09090 | -
DRIBI: D ribose aldose ketose isomerase | D-ribose <-> D-ribulose | cytosol | - | A1WA_RS17070 | -
GLACOR: L-Galactono-1,4-lactone:oxygen 3-oxidoreductase | L-Galactono-1,4-lactone + O2 <-> L-ascorbate + Hydrogen peroxide + proton | cytosol | - | WP_000853970.1 | -
GLHAH: D-Galactono-1,4-lactone hydroxyacylhydrolase | gamma-D-Galactonolactone + Water <-> D-Galactonate + proton | cytosol | - | WP_001593966.1 | -
GLRNTPT: ATP:D-galacturonate 1-phosphotransferase | ATP + D-Galacturonate <-> ADP + D-Galacturonate 1-phosphate | cytosol | - | WP_001295424.1 | -
GUI1: glucuronate isomerase (D-glucuronate) | D-glucuronate <-> D-Fructuronate | cytosol | 5.3.1.12 | WP_000187441.1 or A1WA_RS07400 | -
MANAO: Mannonate oxidoreductase | D-Mannonate + Nicotinamide adenine dinucleotide <-> D-Fructuronate + proton + Nicotinamide adenine dinucleotide - reduced | cytosol | 1.1.1.57 | (WP_000527797.1 or A1WA_RS15800 or A1WA_RS01410) or WP_000208194.1 | -
GUI2: glucuronate isomerase (D-galacturonate) | D-Galacturonate <-> D-Tagaturonate | cytosol | 5.3.1.12 | WP_000187441.1 or A1WA_RS07400 | -
TAGURr: tagaturonate reductase | D-Altronate + Nicotinamide adenine dinucleotide <-> proton + Nicotinamide adenine dinucleotide - reduced + D-Tagaturonate | cytosol | 1.1.1.58 | A1WA_RS15945 or WP_000854624.1 | -
KG6PDC: 3-keto-L-gulonate 6-phosphate decarboxylase | 3-keto-L-gulonate-6-phosphate + proton -> Carbon dioxide + L-Xylulose 5-phosphate | cytosol | 4.1.1.85 | A1WA_RS01960 | -
RB5PE: L-ribulose-5-phosphate 3-epimerase | L-Ribulose 5-phosphate <-> L-Xylulose 5-phosphate | cytosol | 5.1.3.22, 5.-.-.- | 1182694.3.3626_38.peg or 1182694.3.4489_37.peg | -
MNNH: D-mannonate hydrolyase | D-Mannonate -> 2-Dehydro-3-deoxy-D-gluconate + Water | cytosol | 4.2.1.8 | A1WA_RS01415 or WP_000438591.1 | -
PRKIN: ATP:D-ribulose-5-phosphate 1-phosphotransferase | ATP + D-ribulose 5-phosphate(2-) <-> ADP + proton + D-Ribulose 1,5-bisphosphate | cytosol | 2.7.1.19 | WP_001274680.1 or A1WA_RS01025 | -
RBP4E: L-ribulose-phosphate 4-epimerase | L-Ribulose 5-phosphate <-> D-xylulose 5-phosphate(2-) | cytosol | 5.1.3.4 | WP_000888668.1 or A1WA_RS00685 | -
RMK2: Rhamnulokinase | ATP + L-xylulose <-> ADP + proton + L-Xylulose 1-phosphate | cytosol | 2.7.1.5 | WP_000144052.1 or A1WA_RS03430 | -
UDPG46HL: UDP-glucose 4,6-hydro-lyase (UDP-4-dehydro-6-deoxy-D-glucose-forming) | UDPglucose <-> Water + UDP-4-dehydro-6-deoxy-D-glucose | cytosol | - | A1WA_RS01415 or WP_000438591.1 | -
UDPGDr: UDPglucoseNAD+ oxidoreductase | Water + 2 Nicotinamide adenine dinucleotide + UDPglucose <-> 3 proton + 2 Nicotinamide adenine dinucleotide - reduced + UDP-D-glucuronate | cytosol | 1.1.1.22 | A1WA_RS13185 or WP_000704853.1 | -
XYLI1: xylose isomerase | aldehydo-D-xylose <-> D-xylulose | cytosol | 5.3.1.5 | (WP_001149581.1 or A1WA_RS05195) or (A1WA_RS02805 or WP_000789986.1) | -
3DGUR: 3-Dehydro-L-gulonate:NAD+ 2-oxidoreductase | 3-dehydro-L-gulonate + Nicotinamide adenine dinucleotide phosphate <-> (4R,5S)-4,5,6-trihydroxy-2,3-dioxohexanoate + proton + Nicotinamide adenine dinucleotide phosphate - reduced | cytosol | 1.1.1.130 | A1WA_RS05145 or A1WA_RS05145 | -
DOGULNR: 2,3 dioxo-L-gulonate reductase | (4R,5S)-4,5,6-trihydroxy-2,3-dioxohexanoate + proton + Nicotinamide adenine dinucleotide - reduced -> 3-dehydro-L-gulonate + Nicotinamide adenine dinucleotide | cytosol | 1.1.1.- | A1WA_RS05145 or A1WA_RS05145 | -